One subsystem of AGORA2 Acinetobacter baumannii MDR TJ, a genome-scale metabolic model of Acinetobacter baumannii MDR TJ, version 2.01: 3 reactions and 4 genes.

1. D-Fructose 1-Phosphate D-Glyceraldehyde-3-Phosphate-Lyase, EC 4.1.2.13
   D-Fructose 1-phosphate ⇌ Dihydroxyacetone phosphate + D-Glyceraldehyde  (cytosol)
   Genes: ABTJ_RS10420
   Rhea 30854; KEGG R02568; MetaNetX MNXR99460

2. Phosphomannomutase, EC 5.4.2.8
   D-Mannose 1-phosphate ⇌ D-Mannose 6-phosphate  (cytosol)
   Genes: ABTJ_RS18490 or ABTJ_RS14445
   Rhea 11143; KEGG R01818; MetaNetX MNXR101729

3. Mannose-6-Phosphate Isomerase, EC 5.3.1.8
   D-Mannose 6-phosphate ⇌ D-Fructose 6-phosphate  (cytosol)
   Genes: ABTJ_RS14105
   KEGG R01819; MetaNetX MNXR101382

Subsystem: Fructose and mannose metabolism